Fructose and Mannose metabolism in Homo sapiens
Subsystem of genericHuman2 (SysBioChalmers/LiverCellMetabolismSimulation), a genome-scale metabolic model of Homo sapiens. It holds 4 reactions and 12 genes.

1. HMR_0454, EC 2.7.1.28
   ATP + glyceraldehyde => ADP + GAP  (cytosol)

2. HMR_4490, EC 2.7.1.1
   ATP + mannose => ADP + mannose-6-phosphate  (cytosol)
   Genes: HKDC1 or HK1 or HK2 or HK3

3. HMR_4706, EC 3.1.3.46, 3.1.3.11
   fructose-2,6-bisphosphate + H2O => fructose-6-phosphate + Pi  (cytosol)
   Genes: BP1 or TIGAR or DLX4 or PFKFB4 or PFKFB2 or PFKFB1 or PFKFB3

4. HMR_8768, EC 1.1.1.271
   GDP-4-dehydro-6-deoxy-D-mannose + H+ + NADPH => GDP-L-fucose + NADP+  (cytosol)
   Genes: GFUS

Genes: HKDC1, HK1, HK2, HK3, BP1, TIGAR, DLX4, PFKFB4, PFKFB2, PFKFB1, PFKFB3, GFUS